One subsystem of AGORA2 Ruminococcaceae nov ERR1204059, a genome-scale metabolic model of Ruminococcaceae nov ERR1204059, version 2.01: 15 reactions and 21 genes.

- Aminoacetaldehyde + H2O + NAD+ <=> Glycine + 2 H+ + NADH in the cytosol. aldehyde dehydrogenase (aminoacetaldehyde, nad[c]) (EC 1.2.1.3), encoded by ERR1204059.contigs.RAST.CDS.1897.
- Acetate + ATP <=> Acetyl phosphate + ADP in the cytosol. acetate kinase (EC 2.7.2.1), encoded by ERR1204059.contigs.RAST.CDS.2533.
- Acetyl-CoA + phosphate <=> Acetyl phosphate + CoA in the cytosol. phosphotransacetylase (EC 2.3.1.8), encoded by ERR1204059.contigs.RAST.CDS.525 or ERR1204059.contigs.RAST.CDS.3303.
- butanol + NAD+ <=> Butanal + H+ + NADH in the cytosol. alcohol dehydrogenase (butanol) (EC 1.1.1.-), encoded by ERR1204059.contigs.RAST.CDS.464 and unknown gene.
- glycerone + Phosphoenolpyruvate => Dihydroxyacetone phosphate + Pyruvate in the cytosol. Dihydroxyacetone phosphotransferase (EC 2.7.1.121), encoded by ERR1204059.contigs.RAST.CDS.1355 or (ERR1204059.contigs.RAST.CDS.2156 or ERR1204059.contigs.RAST.CDS.1356).
- Dihydroxyacetone phosphate => methylglyoxal + phosphate in the cytosol. Methylglyoxal Synthase (EC 4.2.3.3), encoded by ERR1204059.contigs.RAST.CDS.756.
- Reduced glutathione + methylglyoxal => (R)-S-lactoylglutathionate(1-) in the cytosol. Lactoylglutathione Lyase (EC 4.4.1.5), encoded by ERR1204059.contigs.RAST.CDS.2518.
- H2O + (R)-S-lactoylglutathionate(1-) => Reduced glutathione + H+ + D-lactate in the cytosol. Hydroxyacylglutathione Hydrolase (EC 3.1.2.6), encoded by ERR1204059.contigs.RAST.CDS.2233.
- CoA + Pyruvate => Acetyl-CoA + Formate in the cytosol. pyruvate formate lyase (EC 2.3.1.54), encoded by ERR1204059.contigs.RAST.CDS.2125 or ERR1204059.contigs.RAST.CDS.2124.
- Acetyl-CoA + Carboxybiotin-carboxyl-carrier protein => Holocarboxylase (biotin covalent bound to Lys residue of apoC) + Malonyl-CoA in the cytosol. Acetyl-CoA:carbon-dioxide ligase (ADP-forming) (EC 6.4.1.2), encoded by (ERR1204059.contigs.RAST.CDS.2626 or ERR1204059.contigs.RAST.CDS.1445) and (ERR1204059.contigs.RAST.CDS.2626 or ERR1204059.contigs.RAST.CDS.1444).
- Acetyl-CoA + CO2 + Reduced ferredoxin <=> CoA + Oxidized ferredoxin + H+ + Pyruvate in the cytosol. Pyruvate-flavodoxin oxidoreductase (EC 1.2.7.-) (EC 1.2.7.1), encoded by ERR1204059.contigs.RAST.CDS.700.
- 2 Ferricytochrome c + L-lactate => 2 Ferrocytochrome C + 2 H+ + Pyruvate in the cytosol. L-Lactate dehydrogenase, irreversible, encoded by ERR1204059.contigs.RAST.CDS.1430 or ERR1204059.contigs.RAST.CDS.588 or ERR1204059.contigs.RAST.CDS.2661.
- L-lactate + Ubiquinone-8 => Pyruvate + Ubiquinol-8 in the cytosol. L-Lactate dehydrogenase (ubiquinone) (EC 1.1.2.3), encoded by ERR1204059.contigs.RAST.CDS.588 or ERR1204059.contigs.RAST.CDS.1430 or ERR1204059.contigs.RAST.CDS.2661.
- L-lactate + Menaquinone 8 => Menaquinol 8 + Pyruvate in the cytosol. L-Lactate dehydrogenase (menaquinone) (EC 1.1.2.3), encoded by ERR1204059.contigs.RAST.CDS.1430 or ERR1204059.contigs.RAST.CDS.588 or ERR1204059.contigs.RAST.CDS.2661.
- L-malate + NADP+ => CO2 + NADPH + Pyruvate in the cytosol. Malic Enzyme (NADP) (EC 1.1.1.40), encoded by ERR1204059.contigs.RAST.CDS.485.

Genes: ERR1204059.contigs.RAST.CDS.1897, ERR1204059.contigs.RAST.CDS.2626, ERR1204059.contigs.RAST.CDS.1445, ERR1204059.contigs.RAST.CDS.1444, ERR1204059.contigs.RAST.CDS.2533, ERR1204059.contigs.RAST.CDS.464, ERR1204059.contigs.RAST.CDS.1355, ERR1204059.contigs.RAST.CDS.2156, ERR1204059.contigs.RAST.CDS.1356, ERR1204059.contigs.RAST.CDS.2233, ERR1204059.contigs.RAST.CDS.2518, ERR1204059.contigs.RAST.CDS.1430, ERR1204059.contigs.RAST.CDS.588, ERR1204059.contigs.RAST.CDS.2661, ERR1204059.contigs.RAST.CDS.485, ERR1204059.contigs.RAST.CDS.756, ERR1204059.contigs.RAST.CDS.2125, ERR1204059.contigs.RAST.CDS.2124, ERR1204059.contigs.RAST.CDS.700, ERR1204059.contigs.RAST.CDS.525, ERR1204059.contigs.RAST.CDS.3303

Subsystem: Pyruvate metabolism